One subsystem of BovataMiyake (maureencarey/paradigm), a genome-scale metabolic model of an organism or community that the file does not name: 10 reactions and 5 genes.
The model file names no subsystems; reactions are grouped by the subsystem or pathway that their identifiers have in BiGG, VMH, KEGG or MetaCyc, so a group may be only a fragment of its pathway.

1. Carbamoyl-phosphate synthase (glutamine-hydrolysing), EC 6.3.5.5
   2 ATP + L-Glutamine + H2O + Bicarbonate -> 2 ADP + Carbamoyl phosphate + L-Glutamate + 2 H+ + Phosphate  (cytosol)
   Genes: BOVATA_007880-t37_1-p1
   Rhea 18635, 18634; KEGG R00575; MetaNetX MNXR96485

2. Glutamate 5-kinase, EC 2.7.2.11
   ATP + L-Glutamate -> ADP + L-Glutamate 5-phosphate  (cytosol)
   Rhea 14880, 14879; KEGG R00239; MetaNetX MNXR100277

3. Glutamate-5-semialdehyde dehydrogenase, EC 1.2.1.41
   L-Glutamate 5-phosphate + H+ + NADPH -> L-Glutamate 5-semialdehyde + NADP+ + Phosphate  (cytosol)
   Rhea 19544, 19543; KEGG R03313; MetaNetX MNXR99896

4. L-glutamate 5-semialdehyde dehydratase (spontaneous)
   L-Glutamate 5-semialdehyde <-> 1-Pyrroline-5-carboxylate + H2O + H+  (cytosol)
   Rhea 28234, 28235; KEGG R03314; MetaNetX MNXR99897

5. Pyrroline-5-carboxylate reductase(nadh), EC 1.5.1.2, 1.5.99.8
   1-Pyrroline-5-carboxylate + 2 H+ + NADH -> NAD+ + L-Proline  (cytosol)
   Rhea 14107, 14108; KEGG R01248; MetaNetX MNXR102303

6. L-Arginine,NADPH:oxygen oxidoreductase (N-(omega)-hydroxyarginine-forming), EC 1.14.13.39
   L-Arginine + H+ + NADPH + O2 -> H2O + NADP+ + N-(omega)-Hydroxyarginine  (cytosol)
   Genes: BOVATA_022440-t37_1-p1
   MetaNetX MNXR102006

7. N-(omega)-Hydroxyarginine,NADPH:oxygen oxidoreductase (nitric-oxide-forming), EC 1.14.13.39
   H+ + NADPH + 2 N-(omega)-Hydroxyarginine + 2 O2 -> 2 L-Citrulline + 2 H2O + NADP+ + 2 Nitric oxide  (cytosol)
   Genes: BOVATA_022440-t37_1-p1
   MetaNetX MNXR102007

8. Nitric-oxide synthase, EC 1.14.13.39
   L-Arginine + NADPH + O2 -> L-Citrulline + 2 H+ + NADP+ + Nitric oxide  (cytosol)
   Genes: BOVATA_022440-t37_1-p1
   MetaNetX MNXR102005

9. Aminopeptidase (pro-gly)
   H2O + L-Prolinylglycine -> Glycine + L-Proline  (cytosol)
   Genes: BOVATA_011190-t37_1-p1 or BOVATA_029660-t37_1-p1
   Rhea 28801, 28799; MetaNetX MNXR95829

10. Amidase, EC 3.5.1.4
   4 Guanidinobutanamide + H2O -> 4 Guanidinobutanoate + Ammonium  (cytosol)
   Genes: BOVATA_000260-t37_1-p1
   Rhea 34377, 34378; KEGG R03180; MetaNetX MNXR95812

Genes: BOVATA_007880-t37_1-p1, BOVATA_022440-t37_1-p1, BOVATA_011190-t37_1-p1, BOVATA_029660-t37_1-p1, BOVATA_000260-t37_1-p1

Subsystem: Arginine and proline metabolism